Cell Envelope Biosynthesis in an organism or community that the file does not name
Subsystem of iEaed (maureencarey/paradigm), a genome-scale metabolic model of an organism or community that the file does not name. It holds 37 reactions.
The model file names no subsystems; reactions are grouped by the subsystem or pathway that their identifiers have in BiGG, VMH, KEGG or MetaCyc, so a group may be only a fragment of its pathway.

reaction | equation | compartment | EC | gene rule | PMID
3-oxoacyl-[acyl-carrier-protein] reductase (n-C12:0) | 3-Oxododecanoyl-[acyl-carrier protein] + H+ + NADPH => (R)-3-Hydroxydodecanoyl-[acyl-carrier protein] + NADP+ | cytoplasm | 2.3.1.-, 2.3.1.86, 1.1.1.100, 2.3.1.85 | - | -
3-oxoacyl-[acyl-carrier-protein] reductase (n-C14:1) | 3-oxo-cis-myristol-7-eoyl-[acyl-carrier protein] + H+ + NADPH => (R)-3-hydroxy-cis-myristol-7-eoyl-[acyl-carrier protein] + NADP+ | cytoplasm | 1.1.1.100 | - | -
3-oxoacyl-[acyl-carrier-protein] reductase (n-C16:1) | 3-oxo-cis-palm-9-eoyl-[acyl-carrier protein] + H+ + NADPH => (R)-3-hydroxy-cis-palm-9-eoyl-[acyl-carrier protein] + NADP+ | cytoplasm | 1.1.1.100 | - | -
Acyl-[acyl-carrier-protein] synthetase  (n-C18:1) | Acyl carrier protein + ATP + Octadecenoate (n-C18:1) => AMP + Cis-octadec-11-enoyl-[acyl-carrier protein] (n-C18:1) + Diphosphate | cytoplasm | - | - | -
Acyl-[acyl-carrier-protein] synthetase  (n-C18:0) | Acyl carrier protein + ATP + Octadecanoate (n-C18:0) => AMP + Octadecanoyl-ACP (n-C18:0ACP) + Diphosphate | cytoplasm | 6.2.1.20 | - | -
Acyl-[acyl-carrier-protein] synthetase  (n-C8:0) | Acyl carrier protein + ATP + Octanoate (n-C8:0) => AMP + Octanoyl-ACP (n-C8:0ACP) + Diphosphate | cytoplasm | 6.2.1. | - | -
Glucosamine-1-phosphate N-acetyltransferase | Acetyl-CoA + D-Glucosamine 1-phosphate => N-Acetyl-D-glucosamine 1-phosphate + CoA + H+ | cytoplasm | 2.3.1.157, 2.3.1.4 | - | -
UDP-N-acetylglucosamine diphosphorylase | N-Acetyl-D-glucosamine 1-phosphate + H+ + UTP => Diphosphate + UDP-N-acetyl-D-glucosamine | cytoplasm | 2.7.7.23 | - | -
Mannose-1-phosphate guanylyltransferase (GDP) | GDP + H+ + D-Mannose 1-phosphate => GDP-D-mannose + Phosphate | cytoplasm | 2.7.7.22 | - | -
3-oxoacyl-[acyl-carrier-protein] reductase (n-C14:0) | 3-Oxotetradecanoyl-[acyl-carrier protein] + H+ + NADPH => (R)-3-Hydroxytetradecanoyl-[acyl-carrier protein] + NADP+ | cytoplasm | 2.3.1.-, 2.3.1.86, 1.1.1.100, 2.3.1.85 | - | -
3-oxoacyl-[acyl-carrier-protein] reductase (n-C8:0) | 3-Oxooctanoyl-[acyl-carrier protein] + H+ + NADPH => (R)-3-Hydroxyoctanoyl-[acyl-carrier protein] + NADP+ | cytoplasm | 2.3.1.-, 2.3.1.86, 1.1.1.100, 2.3.1.85 | - | -
Acyl-[acyl-carrier-protein] synthetase (n-C14:0) | Acyl carrier protein + ATP + Tetradecanoate (n-C14:0) => AMP + Myristoyl-ACP (n-C14:0ACP) + Diphosphate | cytoplasm | 6.2.1.20 | - | -
Acyl-[acyl-carrier-protein] synthetase  (n-C16:0) | Acyl carrier protein + ATP + Hexadecanoate (n-C16:0) => AMP + Palmitoyl-ACP (n-C16:0ACP) + Diphosphate | cytoplasm | 6.2.1.20 | - | -
Acyl-[acyl-carrier-protein] synthetase  (n-C16:1) | Acyl carrier protein + ATP + Hexadecenoate (n-C16:1) => AMP + Cis-hexadec-9-enoyl-[acyl-carrier protein] (n-C16:1) + Diphosphate | cytoplasm | - | - | -
Acyl-[acyl-carrier-protein] synthetase  (n-C12:0) | Acyl carrier protein + ATP + Dodecanoate (n-C12:0) => AMP + Dodecanoyl-ACP (n-C12:0ACP) + Diphosphate | cytoplasm | 6.2.1. | - | -
UTP-glucose-1-phosphate uridylyltransferase (irreversible) | D-Glucose 1-phosphate + H+ + UTP => Diphosphate + UDPglucose | cytoplasm | 2.7.7.9, 2.7.7.64 | - | -
3-oxoacyl-[acyl-carrier-protein] reductase (n-C12:1) | 3-oxo-cis-dodec-5-enoyl-[acyl-carrier protein] + H+ + NADPH => (R)-3-hydroxy-cis-dodec-5-enoyl-[acyl-carrier protein] + NADP+ | cytoplasm | 1.1.1.100 | - | -
3-oxoacyl-[acyl-carrier-protein] reductase (n-C16:0) | 3-Oxohexadecanoyl-[acyl-carrier protein] + H+ + NADPH => R-3-hydroxypalmitoyl-[acyl-carrier protein] + NADP+ | cytoplasm | 2.3.1.-, 2.3.1.86, 1.1.1.100, 2.3.1.85 | - | -
3-oxoacyl-[acyl-carrier-protein] reductase (n-C18:0) | 3-Oxooctadecanoyl-[acyl-carrier protein] + H+ + NADPH => (R)-3-Hydroxyoctadecanoyl-[acyl-carrier protein] + NADP+ | cytoplasm | 1.1.1.100 | - | -
Phosphoglucosamine mutase | D-Glucosamine 1-phosphate => D-Glucosamine 6-phosphate | cytoplasm | 5.4.2.10 | - | -
3-oxoacyl-[acyl-carrier-protein] reductase (n-C10:0) | 3-Oxodecanoyl-[acyl-carrier protein] + H+ + NADPH => (R)-3-Hydroxydecanoyl-[acyl-carrier protein] + NADP+ | cytoplasm | 2.3.1.-, 2.3.1.86, 1.1.1.100, 2.3.1.85 | - | -
3-oxoacyl-[acyl-carrier-protein] reductase (n-C18:1) | 3-oxo-cis-vacc-11-enoyl-[acyl-carrier protein] + H+ + NADPH => (R)-3-hydroxy-cis-vacc-11-enoyl-[acyl-carrier protein] + NADP+ | cytoplasm | 1.1.1.100 | - | -
3-oxoacyl-[acyl-carrier-protein] reductase (n-C4:0) | Acetoacetyl-ACP + H+ + NADPH => (3R)-3-Hydroxyacyl-[acyl-carrier protein] + NADP+ | cytoplasm | 1.1.1.100 | - | -
3-oxoacyl-[acyl-carrier-protein] reductase (n-C6:0) | 3-Oxohexanoyl-[acyl-carrier protein] + H+ + NADPH => (R)-3-Hydroxyhexanoyl-[acyl-carrier protein] + NADP+ | cytoplasm | 2.3.1.-, 2.3.1.86, 1.1.1.100, 2.3.1.85 | - | -
Acyl-[acyl-carrier-protein] synthetase  (n-C14:1) | Acyl carrier protein + ATP + Tetradecenoate (n-C14:1) => AMP + Diphosphate + Cis-tetradec-7-enoyl-[acyl-carrier protein] (n-C14:1) | cytoplasm | 6.2.1.20 | - | -
Acyl-[acyl-carrier-protein] synthetase  (n-C10:0) | Acyl carrier protein + ATP + Decanoate (n-C10:0) => AMP + Decanoyl-ACP (n-C10:0ACP) + Diphosphate | cytoplasm | 6.2.1.20 | - | -
Glutamine-fructose-6-phosphate transaminase | D-Fructose 6-phosphate + L-Glutamine => D-Glucosamine 6-phosphate + L-Glutamate | cytoplasm | 2.6.1.16 | - | -
Fatty-acid-CoA ligase (decanoate transport via vectoral Co-A coupling) | ATP [cytoplasm] + CoA [cytoplasm] + Decanoate (n-C10:0) [extracellular] + H+ [extracellular] => AMP [cytoplasm] + Decanoyl-CoA (n-C10:0CoA) [cytoplasm] + H+ [cytoplasm] + Diphosphate [cytoplasm] | several | - | - | -
Fatty-acid-CoA ligase (hexadecenoate transport via vectoral Co-A coupling) | ATP [cytoplasm] + CoA [cytoplasm] + H+ [extracellular] + Hexadecenoate (n-C16:1) [extracellular] => AMP [cytoplasm] + H+ [cytoplasm] + Hexadecenoyl-CoA (n-C16:1CoA) [cytoplasm] + Diphosphate [cytoplasm] | several | - | - | -
Fatty-acid-CoA ligase (octadecanoate transport via vectoral Co-A coupling) | ATP [cytoplasm] + CoA [cytoplasm] + H+ [extracellular] + Octadecanoate (n-C18:0) [extracellular] => AMP [cytoplasm] + H+ [cytoplasm] + Diphosphate [cytoplasm] + Stearoyl-CoA (n-C18:0CoA) [cytoplasm] | several | - | - | -
Fatty-acid-CoA ligase (dodecanoate transport via vectoral Co-A coupling) | ATP [cytoplasm] + CoA [cytoplasm] + Dodecanoate (n-C12:0) [extracellular] + H+ [extracellular] => AMP [cytoplasm] + Dodecanoyl-CoA (n-C12:0CoA) [cytoplasm] + H+ [cytoplasm] + Diphosphate [cytoplasm] | several | - | - | -
Fatty-acid-CoA ligase (octanoate transport via vectoral Co-A coupling) | ATP [cytoplasm] + CoA [cytoplasm] + H+ [extracellular] + Octanoate (n-C8:0) [extracellular] => AMP [cytoplasm] + H+ [cytoplasm] + Octanoyl-CoA (n-C8:0CoA) [cytoplasm] + Diphosphate [cytoplasm] | several | - | - | -
Fatty-acid-CoA ligase (tetradecanoate transport via vectoral Co-A coupling) | ATP [cytoplasm] + CoA [cytoplasm] + H+ [extracellular] + Tetradecanoate (n-C14:0) [extracellular] => AMP [cytoplasm] + H+ [cytoplasm] + Diphosphate [cytoplasm] + Tetradecanoyl-CoA (n-C14:0CoA) [cytoplasm] | several | - | - | -
Fatty-acid-CoA ligase (tetradecenoate transport via vectoral Co-A coupling) | ATP [cytoplasm] + CoA [cytoplasm] + H+ [extracellular] + Tetradecenoate (n-C14:1) [extracellular] => AMP [cytoplasm] + H+ [cytoplasm] + Diphosphate [cytoplasm] + Tetradecenoyl-CoA (n-C14:1CoA) [cytoplasm] | several | - | - | -
Fatty-acid-CoA ligase (hexadecanoate transport via vectoral Co-A coupling) | ATP [cytoplasm] + CoA [cytoplasm] + H+ [extracellular] + Hexadecanoate (n-C16:0) [extracellular] => AMP [cytoplasm] + H+ [cytoplasm] + Palmitoyl-CoA (n-C16:0CoA) [cytoplasm] + Diphosphate [cytoplasm] | several | - | - | -
Fatty-acid-CoA ligase (octadecenoate transport via vectoral Co-A coupling) | ATP [cytoplasm] + CoA [cytoplasm] + H+ [extracellular] + Octadecenoate (n-C18:1) [extracellular] => AMP [cytoplasm] + H+ [cytoplasm] + Octadecenoyl-CoA (n-C18:1CoA) [cytoplasm] + Diphosphate [cytoplasm] | several | - | - | -
Fatty-acid-CoA ligase (hexanoate transport via vectoral Co-A coupling) | ATP [cytoplasm] + CoA [cytoplasm] + H+ [extracellular] + Hexanoate (n-C6:0) [extracellular] => AMP [cytoplasm] + H+ [cytoplasm] + Hexanoyl-CoA (n-C6:0CoA) [cytoplasm] + Diphosphate [cytoplasm] | several | - | - | -